KBase model GCF_000341385.1: Pyruvate metabolism
Organism: Bartonella vinsonii subsp. berkhoffii str. Winnie
4 reactions and 4 genes.
The model file names no subsystems; reactions are grouped by the subsystem or pathway that their identifiers have in BiGG, VMH, KEGG or MetaCyc, so a group may be only a fragment of its pathway.

1. (S)-Lactate:ferricytochrome-c 2-oxidoreductase, EC 1.1.2.3
   2 Cytochrome c3+ + L-Lactate <=> Pyruvate + 2 H+ + 2 Cytochrome c2+  (cytosol)
   Genes: BVWIN_RS01250

2. ATP:pyruvate,phosphate phosphotransferase, EC 2.7.9.1
   ATP + Phosphate + Pyruvate <=> PPi + AMP + Phosphoenolpyruvate + 2 H+  (cytosol)
   Genes: BVWIN_RS01820

3. (S)-Malate:NADP+ oxidoreductase(oxaloacetate-decarboxylating), EC 1.1.1.40
   NADP + L-Malate => NADPH + CO2 + Pyruvate  (cytosol)
   Genes: BVWIN_RS00470

4. (R)-S-Lactoylglutathione hydrolase, EC 3.1.2.6
   H2O + (R)-S-Lactoylglutathione => GSH + H+ + D-Lactate  (cytosol)
   Genes: BVWIN_RS08180